Pathway: Nucleotide metabolism - Teredinibacter turnerae
KEGG pathway ttu01232
Organism: Teredinibacter turnerae (Prokaryotes > Bacteria > other Gammaproteobacteria > Teredinibacter)
Derived from the reference map by orthology, which does not show that the pathway is active here.
Class: Pathway map

Deoxyribonucleotide biosynthesis, ADP/GDP/CDP/UDP => dATP/dGTP/dCTP/dUTP (module M00053, complete in this genome):
1. ADP => dADP. dADP + Thioredoxin disulfide + H2O <=> Thioredoxin + ADP (R02017, EC 1.17.4.1). Catalysed by ribonucleoside-diphosphate reductase alpha chain: TERTU_0730, TERTU_1637; ribonucleoside-diphosphate reductase beta chain: TERTU_0729.
2. dADP <=> dATP. ATP + dADP <=> ADP + dATP (R01137, EC 2.7.4.6). Catalysed by nucleoside-diphosphate kinase: TERTU_2637.
3. New starting compound: GDP => dGDP. dGDP + Thioredoxin disulfide + H2O <=> GDP + Thioredoxin (R02019, EC 1.17.4.1). Catalysed by ribonucleoside-diphosphate reductase alpha chain: TERTU_0730, TERTU_1637; ribonucleoside-diphosphate reductase beta chain: TERTU_0729.
4. dGDP <=> dGTP. ATP + dGDP <=> ADP + dGTP (R01857, EC 2.7.4.6). Catalysed by nucleoside-diphosphate kinase: TERTU_2637.
5. New starting compound: CDP => dCDP. dCDP + Thioredoxin disulfide + H2O <=> Thioredoxin + CDP (R02024, EC 1.17.4.1). Catalysed by ribonucleoside-diphosphate reductase alpha chain: TERTU_0730, TERTU_1637; ribonucleoside-diphosphate reductase beta chain: TERTU_0729.
6. dCDP <=> dCTP. ATP + dCDP <=> ADP + dCTP (R02326, EC 2.7.4.6). Catalysed by nucleoside-diphosphate kinase: TERTU_2637.
7. New starting compound: UDP <=> dUDP. dUDP + Thioredoxin disulfide + H2O <=> Thioredoxin + UDP (R02018, EC 1.17.4.1). Catalysed by ribonucleoside-diphosphate reductase alpha chain: TERTU_0730, TERTU_1637; ribonucleoside-diphosphate reductase beta chain: TERTU_0729.
8. dUDP <=> dUTP. ATP + dUDP <=> ADP + dUTP (R02331, EC 2.7.4.6). Catalysed by nucleoside-diphosphate kinase: TERTU_2637.

Guanine ribonucleotide biosynthesis, IMP => GDP,GTP (module M00050, complete in this genome):
1. IMP => Xanthosine 5'-phosphate. IMP + NAD+ + H2O <=> Xanthosine 5'-phosphate + NADH + H+ (R01130, EC 1.1.1.205). Catalysed by IMP dehydrogenase: guaB (TERTU_2616).
2. Xanthosine 5'-phosphate => GMP. ATP + Xanthosine 5'-phosphate + Ammonia <=> AMP + Diphosphate + GMP (R01230, EC 6.3.5.2). Catalysed by GMP synthase (glutamine-hydrolysing): TERTU_2615, TERTU_3312. Alternatively: ATP + Xanthosine 5'-phosphate + L-Glutamine + H2O <=> AMP + Diphosphate + GMP + L-Glutamate (R01231, EC 6.3.5.2). Catalysed by GMP synthase (glutamine-hydrolysing): TERTU_2615, TERTU_3312.
3. GMP <=> GDP. ATP + GMP <=> ADP + GDP (R00332, EC 2.7.4.8). Catalysed by guanylate kinase: gmk (TERTU_0174).
4. GDP <=> GTP. ATP + GDP <=> ADP + GTP (R00330, EC 2.7.4.6). Catalysed by nucleoside-diphosphate kinase: TERTU_2637.

Pyrimidine ribonucleotide biosynthesis, UMP => UDP/UTP,CDP/CTP (module M00052, complete in this genome):
1. UMP <=> UDP. ATP + UMP <=> ADP + UDP (R00158, EC 2.7.4.22). Catalysed by uridylate kinase: pyrH (TERTU_1007).
2. UDP <=> UTP. ATP + UDP <=> ADP + UTP (R00156, EC 2.7.4.6). Catalysed by nucleoside-diphosphate kinase: TERTU_2637.
3. UTP => CTP. ATP + UTP + Ammonia <=> ADP + Orthophosphate + CTP (R00571, EC 6.3.4.2). Catalysed by CTP synthase: pyrG (TERTU_2851). Alternatively: ATP + UTP + L-Glutamine + H2O <=> ADP + Orthophosphate + CTP + L-Glutamate (R00573, EC 6.3.4.2). Catalysed by CTP synthase: pyrG.
4. CTP <=> CDP. ATP + CDP <=> ADP + CTP (R00570, EC 2.7.4.6). Catalysed by nucleoside-diphosphate kinase: TERTU_2637.

Adenine ribonucleotide degradation, AMP => Urate (module M00958, complete in this genome):
1. AMP => IMP. Reaction R00181. No gene is listed for this step.
2. IMP => Inosine. IMP + H2O <=> Inosine + Orthophosphate (R01126, EC 3.1.3.5, 3.1.3.-). Catalysed by 5'-nucleotidase: TERTU_1740; 5'-nucleotidase / UDP-sugar diphosphatase: TERTU_0316; GMP/IMP 5'-nucleotidase: TERTU_0241.
3. From the substrate of step 1: AMP => Adenosine. AMP + H2O <=> Adenosine + Orthophosphate (R00183, EC 3.1.3.5). Catalysed by 5'-nucleotidase: TERTU_1740; 5'-nucleotidase / UDP-sugar diphosphatase: TERTU_0316.
4. Adenosine => Inosine. Adenosine + H2O <=> Inosine + Ammonia (R01560, EC 3.5.4.4). Catalysed by adenosine deaminase: TERTU_2015; purine-nucleoside/S-methyl-5'-thioadenosine phosphorylase / adenosine deaminase: TERTU_1055.
5. Inosine <=> Hypoxanthine. Inosine + Orthophosphate <=> Hypoxanthine + alpha-D-Ribose 1-phosphate (R01863, EC 2.4.2.1). Catalysed by purine-nucleoside/S-methyl-5'-thioadenosine phosphorylase / adenosine deaminase: TERTU_1055; purine/pyrimidine-nucleoside phosphorylase: TERTU_1859.
6. Hypoxanthine => Xanthine. Hypoxanthine + NAD+ + H2O <=> Xanthine + NADH + H+ (R01768, EC 1.17.1.4). Catalysed by xanthine dehydrogenase small subunit: xdhA (TERTU_2067); xanthine dehydrogenase large subunit: xdhB (TERTU_2066).
7. Xanthine => Urate. Xanthine + NAD+ + H2O <=> Urate + NADH + H+ (R02103, EC 1.17.1.4). Catalysed by xanthine dehydrogenase small subunit: xdhA; xanthine dehydrogenase large subunit: xdhB.

Adenine ribonucleotide biosynthesis, IMP => ADP,ATP (module M00049, complete in this genome):
1. IMP => N6-(1,2-Dicarboxyethyl)-AMP. GTP + IMP + L-Aspartate <=> GDP + Orthophosphate + N6-(1,2-Dicarboxyethyl)-AMP (R01135, EC 6.3.4.4). Catalysed by adenylosuccinate synthase: purA (TERTU_3551).
2. N6-(1,2-Dicarboxyethyl)-AMP => AMP. N6-(1,2-Dicarboxyethyl)-AMP <=> Fumarate + AMP (R01083, EC 4.3.2.2). Catalysed by adenylosuccinate lyase: purB (TERTU_1749).
3. AMP <=> ADP. ATP + AMP <=> 2 ADP (R00127, EC 2.7.4.3). Catalysed by adenylate kinase: TERTU_1196.
4. ADP <=> ATP. ATP + NDP <=> ADP + Nucleoside triphosphate (R00331, EC 2.7.4.6). Catalysed by nucleoside-diphosphate kinase: TERTU_2637.

Guanine ribonucleotide degradation, GMP => Urate (module M00959, complete in this genome):
1. GMP => Guanosine. GMP + H2O <=> Guanosine + Orthophosphate (R01227, EC 3.1.3.5, 3.1.3.-). Catalysed by 5'-nucleotidase: TERTU_1740; 5'-nucleotidase / UDP-sugar diphosphatase: TERTU_0316; GMP/IMP 5'-nucleotidase: TERTU_0241.
2. Guanosine <=> Guanine. Guanosine + Orthophosphate <=> Guanine + alpha-D-Ribose 1-phosphate (R02147, EC 2.4.2.1). Catalysed by purine-nucleoside/S-methyl-5'-thioadenosine phosphorylase / adenosine deaminase: TERTU_1055; purine/pyrimidine-nucleoside phosphorylase: TERTU_1859.
3. Guanine => Xanthine. Guanine + H2O <=> Xanthine + Ammonia (R01676, EC 3.5.4.3). Catalysed by guanine deaminase: guaD (TERTU_2062).
4. Xanthine => Urate. Reaction R02103 (xdhA, xdhB), as in step 7 of module M00958.

Pyrimidine deoxyribonucleotide biosynthesis, UDP => dTTP (module M00938, partly present):
1. UDP <=> dUDP. Reaction R02018 (TERTU_0730, TERTU_1637, TERTU_0729), as in step 7 of module M00053.
2. dUDP <=> dUTP. Reaction R02331 (TERTU_2637), as in step 8 of module M00053.
3. dUTP => dUMP. Reaction R02100. No gene is listed for this step.
4. dUMP => dTMP. dUMP + 5,10-Methylenetetrahydrofolate <=> Dihydrofolate + dTMP (R02101, EC 2.1.1.45). Catalysed by thymidylate synthase: thyA (TERTU_0365).
5. dTMP => dTDP. ATP + dTMP <=> ADP + dTDP (R02094, EC 2.7.4.9). Catalysed by dTMP kinase: tmk (TERTU_1725).
6. dTDP <=> dTTP. ATP + dTDP <=> ADP + dTTP (R02093, EC 2.7.4.6). Catalysed by nucleoside-diphosphate kinase: TERTU_2637.

Further reactions:
  AMP => Adenine. AMP + H2O <=> Adenine + D-Ribose 5-phosphate (R00182, EC 3.2.2.4). Catalysed by pyrimidine/purine-5'-nucleotide nucleosidase: TERTU_0559.
  Adenine => Hypoxanthine. Adenine + H2O <=> Hypoxanthine + Ammonia (R01244, EC 3.5.4.2). Catalysed by adenine deaminase: add (TERTU_3230).
  Hypoxanthine => IMP. IMP + Diphosphate <=> Hypoxanthine + 5-Phospho-alpha-D-ribose 1-diphosphate (R01132, EC 2.4.2.8). Catalysed by hypoxanthine phosphoribosyltransferase: TERTU_2039.
  dGMP => Deoxyguanosine. dGMP + H2O <=> Deoxyguanosine + Orthophosphate (R01968, EC 3.1.3.5, 3.1.3.89). Catalysed by 5'-nucleotidase: TERTU_1740; 5'-deoxynucleotidase: TERTU_3534; 5'-nucleotidase / UDP-sugar diphosphatase: TERTU_0316.
  Guanine => GMP. GMP + Diphosphate <=> Guanine + 5-Phospho-alpha-D-ribose 1-diphosphate (R01229, EC 2.4.2.8). Catalysed by hypoxanthine phosphoribosyltransferase: TERTU_2039.
  dGMP <=> dGDP. ATP + dGMP <=> ADP + dGDP (R02090, EC 2.7.4.8). Catalysed by guanylate kinase: gmk.
  CMP => Cytosine. CMP + H2O <=> Cytosine + D-Ribose 5-phosphate (R00510, EC 3.2.2.10). Catalysed by pyrimidine/purine-5'-nucleotide nucleosidase: TERTU_0559.
  Cytosine => Uracil. Cytosine + H2O <=> Uracil + Ammonia (R00974, EC 3.5.4.1). Catalysed by cytosine/creatinine deaminase: TERTU_4000.
  UMP => Uridine. UMP + H2O <=> Uridine + Orthophosphate (R00963, EC 3.1.3.5). Catalysed by 5'-nucleotidase: TERTU_1740; 5'-nucleotidase / UDP-sugar diphosphatase: TERTU_0316.
  UMP => Uracil. UMP + H2O <=> Uracil + D-Ribose 5-phosphate (R12955, EC 3.2.2.10). Catalysed by pyrimidine/purine-5'-nucleotide nucleosidase: TERTU_0559.
  Uridine <=> Uracil. Uridine + Orthophosphate <=> Uracil + alpha-D-Ribose 1-phosphate (R01876, EC 2.4.2.2). Catalysed by purine/pyrimidine-nucleoside phosphorylase: TERTU_1859.
  CMP => Cytidine. CMP + H2O <=> Cytidine + Orthophosphate (R00511, EC 3.1.3.5). Catalysed by 5'-nucleotidase: TERTU_1740; 5'-nucleotidase / UDP-sugar diphosphatase: TERTU_0316.
  CMP <=> CDP. ATP + CMP <=> ADP + CDP (R00512, EC 2.7.4.25). Catalysed by CMP/dCMP kinase: cmk (TERTU_1390).
  Cytidine <=> Cytosine. Cytidine + Orthophosphate <=> Cytosine + alpha-D-Ribose 1-phosphate (R02296, EC 2.4.2.2). Catalysed by purine/pyrimidine-nucleoside phosphorylase: TERTU_1859.
  dUMP => dUDP. ATP + dUMP <=> ADP + dUDP (R02098, EC 2.7.4.9). Catalysed by dTMP kinase: tmk.
  dUMP => Deoxyuridine. dUMP + H2O <=> Deoxyuridine + Orthophosphate (R02102, EC 3.1.3.5, 3.1.3.89). Catalysed by 5'-nucleotidase: TERTU_1740; 5'-deoxynucleotidase: TERTU_3534; 5'-nucleotidase / UDP-sugar diphosphatase: TERTU_0316.
  dCMP => Deoxycytidine. dCMP + H2O <=> Deoxycytidine + Orthophosphate (R01664, EC 3.1.3.5, 3.1.3.89). Catalysed by 5'-nucleotidase: TERTU_1740; 5'-deoxynucleotidase: TERTU_3534; 5'-nucleotidase / UDP-sugar diphosphatase: TERTU_0316.
  dCMP <=> dCDP. ATP + dCMP <=> ADP + dCDP (R01665, EC 2.7.4.25). Catalysed by CMP/dCMP kinase: cmk.
  dCTP => dUTP. dCTP + H2O <=> dUTP + Ammonia (R02325, EC 3.5.4.13). Catalysed by dCTP deaminase: dcd (TERTU_2968).
  dTMP => Thymidine. dTMP + H2O <=> Thymidine + Orthophosphate (R01569, EC 3.1.3.5, 3.1.3.89). Catalysed by 5'-nucleotidase: TERTU_1740; 5'-deoxynucleotidase: TERTU_3534; 5'-nucleotidase / UDP-sugar diphosphatase: TERTU_0316.
  dTMP => Thymine. dTMP + H2O <=> Thymine + 2-Deoxy-D-ribose 1-phosphate (R12956, EC 3.2.2.10). Catalysed by pyrimidine/purine-5'-nucleotide nucleosidase: TERTU_0559.
  Thymidine <=> Thymine. Thymidine + Orthophosphate <=> Thymine + 2-Deoxy-D-ribose 1-phosphate (R01570, EC 2.4.2.2). Catalysed by purine/pyrimidine-nucleoside phosphorylase: TERTU_1859.
  dTTP => dTMP. dTTP + H2O <=> dTMP + Diphosphate (R11323, EC 3.6.1.9, 3.6.1.-). Catalysed by nucleoside triphosphate diphosphatase: TERTU_1194; nucleoside triphosphate pyrophosphatase: maf_2 (TERTU_3831).
  Adenosine <=> Adenine. Adenosine + Orthophosphate <=> Adenine + alpha-D-Ribose 1-phosphate (R01561, EC 2.4.2.1). Catalysed by purine-nucleoside/S-methyl-5'-thioadenosine phosphorylase / adenosine deaminase: TERTU_1055; purine/pyrimidine-nucleoside phosphorylase: TERTU_1859.
  Xanthine => Xanthosine 5'-phosphate. Xanthosine 5'-phosphate + Diphosphate <=> Xanthine + 5-Phospho-alpha-D-ribose 1-diphosphate (R02142, EC 2.4.2.8). Catalysed by hypoxanthine phosphoribosyltransferase: TERTU_2039.
  Xanthosine 5'-phosphate => Xanthosine. Xanthosine 5'-phosphate + H2O <=> Xanthosine + Orthophosphate (R02719, EC 3.1.3.5). Catalysed by 5'-nucleotidase: TERTU_1740; 5'-nucleotidase / UDP-sugar diphosphatase: TERTU_0316.
  Xanthosine <=> Xanthine. Xanthosine + Orthophosphate <=> Xanthine + alpha-D-Ribose 1-phosphate (R02297, EC 2.4.2.1). Catalysed by purine/pyrimidine-nucleoside phosphorylase: TERTU_1859.
  ATP => AMP. ATP + H2O <=> AMP + Diphosphate (R00087, EC 3.6.1.9). Catalysed by nucleoside triphosphate diphosphatase: TERTU_1194.
  GTP => GMP. GTP + H2O <=> GMP + Diphosphate (R00426, EC 3.6.1.9). Catalysed by nucleoside triphosphate diphosphatase: TERTU_1194.
  UTP => UMP. UTP + H2O <=> UMP + Diphosphate (R00662, EC 3.6.1.9, 3.6.1.-). Catalysed by nucleoside triphosphate diphosphatase: TERTU_1194; nucleoside triphosphate pyrophosphatase: maf_2.
  CTP => CMP. CTP + H2O <=> CMP + Diphosphate (R00515, EC 3.6.1.9, 3.6.1.-). Catalysed by nucleoside triphosphate diphosphatase: TERTU_1194; nucleoside triphosphate pyrophosphatase: maf_2.
  XTP => Xanthosine 5'-phosphate. XTP + H2O <=> Xanthosine 5'-phosphate + Diphosphate (R02720, EC 3.6.1.66). Catalysed by XTP/dITP diphosphohydrolase: rdgB (TERTU_0216).
  dIDP <=> dITP. ATP + dIDP <=> ADP + dITP (R03530, EC 2.7.4.6). Catalysed by nucleoside-diphosphate kinase: TERTU_2637.
  dITP => 2'-Deoxyinosine 5'-phosphate. dITP + H2O <=> 2'-Deoxyinosine 5'-phosphate + Diphosphate (R03531, EC 3.6.1.66). Catalysed by XTP/dITP diphosphohydrolase: rdgB.
  2'-Deoxyinosine 5'-phosphate => Deoxyinosine. 2'-Deoxyinosine 5'-phosphate + H2O <=> Deoxyinosine + Orthophosphate (R12958, EC 3.1.3.5, 3.1.3.89). Catalysed by 5'-nucleotidase: TERTU_1740; 5'-deoxynucleotidase: TERTU_3534; 5'-nucleotidase / UDP-sugar diphosphatase: TERTU_0316.
  IDP <=> ITP. ATP + IDP <=> ADP + ITP (R00722, EC 2.7.4.6). Catalysed by nucleoside-diphosphate kinase: TERTU_2637.
  dAMP <=> dADP. ATP + dAMP <=> ADP + dADP (R01547, EC 2.7.4.3). Catalysed by adenylate kinase: TERTU_1196.
  dAMP => Deoxyadenosine. dAMP + H2O <=> Deoxyadenosine + Orthophosphate (R02088, EC 3.1.3.5, 3.1.3.89). Catalysed by 5'-nucleotidase: TERTU_1740; 5'-deoxynucleotidase: TERTU_3534; 5'-nucleotidase / UDP-sugar diphosphatase: TERTU_0316.
  Deoxyadenosine => Deoxyinosine. Deoxyadenosine + H2O <=> Deoxyinosine + Ammonia (R02556, EC 3.5.4.4). Catalysed by adenosine deaminase: TERTU_2015.

Modules complete in this genome:
  Adenine ribonucleotide biosynthesis, IMP => ADP,ATP (M00049)
  Guanine ribonucleotide biosynthesis, IMP => GDP,GTP (M00050)
  Pyrimidine ribonucleotide biosynthesis, UMP => UDP/UTP,CDP/CTP (M00052)
  Deoxyribonucleotide biosynthesis, ADP/GDP/CDP/UDP => dATP/dGTP/dCTP/dUTP (M00053)
  Guanine ribonucleotide degradation, GMP => Urate (M00959)
  Adenine ribonucleotide degradation, AMP => Urate (M00958)
